Pathway: Cationic antimicrobial peptide (CAMP) resistance - Leptolyngbya sp. O-77
KEGG pathway let01503
Organism: Leptolyngbya sp. O-77 (Prokaryotes > Bacteria > Cyanobacteriota > Leptolyngbya)
The steps and any description are KEGG's general ones. This genome's genes are matched to them by orthology.
Class: Human Diseases > Drug resistance: antimicrobial

[Interactions and regulation (reference wiring, genes placed by orthology)]
  apxIA/algE1_2 inhibits LL-37.
  mdtA/macA_2 binds bepE/mdtB.
  lpxA activates KDO2-lipid A.

[Genes]
  apxIA (O77CONTIG1_01809): RTX-I toxin determinant [K01406; EC 3.4.24.40]
  algE1_2 (O77CONTIG1_03265): Poly(beta-D-mannuronate) C5 epimerase 1 [K01406; EC 3.4.24.40]
  lytC_1 (O77CONTIG1_00631): N-acetylmuramoyl-L-alanine amidase LytC precursor [K01448; EC 3.5.1.28]
  lytC_2 (O77CONTIG1_03190): N-acetylmuramoyl-L-alanine amidase LytC precursor [K01448; EC 3.5.1.28]
  O77CONTIG1_03191: hypothetical protein [K01448; EC 3.5.1.28]
  mdtA (O77CONTIG1_00031): Multidrug resistance protein MdtA precursor [K03585]
  macA_2 (O77CONTIG1_03083): Macrolide export protein MacA [K03585]
  bepE (O77CONTIG1_00032): Efflux pump membrane transporter BepE [K18138]
  mdtB (O77CONTIG1_03084): Multidrug resistance protein MdtB [K18138]
  lpxA (O77CONTIG1_00244): Acyl-[acyl-carrier-protein]--UDP-N-acetylglucosamine O-acyltransferase [K00677; EC 2.3.1.129]
  algE7 (O77CONTIG1_00117): Poly(beta-D-mannuronate) C5 epimerase 7
  hlyA_3 (O77CONTIG1_00760): Hemolysin, chromosomal
  algE2 (O77CONTIG1_01055): Poly(beta-D-mannuronate) C5 epimerase 2
  cya_10 (O77CONTIG1_03114): Bifunctional hemolysin/adenylate cyclase precursor
